Drug metabolism - cytochrome P450 in Lactiplantibacillus plantarum
Subsystem of Lactobacillus plantarum strain MHO2.9 (Tjmoutinho/Lactobacillus), a genome-scale metabolic model of Lactiplantibacillus plantarum. It holds 3 reactions and 6 genes.
The model file names no subsystems; reactions are grouped by the subsystem or pathway that their identifiers have in BiGG, VMH, KEGG or MetaCyc, so a group may be only a fragment of its pathway.

- NAD + 4-Hydroxy-5-phenyltetrahydro-1,3-oxazin-2-one <=> NADH + H+ + 5-Phenyl-1,3-oxazinane-2,4-dione in the cytosol. 4-hydroxy-5-phenyltetrahydro-1,3-oxazin-2-one:NAD+ oxidoreductase (EC 1.1.1.1), encoded by 1590_._338_._peg_._151 or 1590_._338_._peg_._2079 or 1590_._338_._peg_._2228 or 1590_._338_._peg_._3057 or 1590_._338_._peg_._688 or 1590_._338_._peg_._689.
- NADH + H+ + Aldophosphamide <=> NAD + Alcophosphamide in the cytosol. alcophosphamide:NAD+ oxidoreductase (EC 1.1.1.1), encoded by 1590_._338_._peg_._151 or 1590_._338_._peg_._2079 or 1590_._338_._peg_._2228 or 1590_._338_._peg_._3057 or 1590_._338_._peg_._688 or 1590_._338_._peg_._689.
- NAD + 2-Phenyl-1,3-propanediol monocarbamate <=> NADH + H+ + 3-Carbamoyl-2-phenylpropionaldehyde in the cytosol. 2-phenyl-1,3-propanediol monocarbamate:NAD+ oxidoreductase (EC 1.1.1.1), encoded by 1590_._338_._peg_._151 or 1590_._338_._peg_._2079 or 1590_._338_._peg_._2228 or 1590_._338_._peg_._3057 or 1590_._338_._peg_._688 or 1590_._338_._peg_._689.

Genes: 1590_._338_._peg_._151, 1590_._338_._peg_._2079, 1590_._338_._peg_._2228, 1590_._338_._peg_._3057, 1590_._338_._peg_._688, 1590_._338_._peg_._689